Sulfur metabolism in an organism or community that the file does not name
Subsystem of bin_24_unicycler (gzampieri/coco_paper), a genome-scale metabolic model of an organism or community that the file does not name. It holds 3 reactions.
The model file names no subsystems; reactions are grouped by the subsystem or pathway that their identifiers have in BiGG, VMH, KEGG or MetaCyc, so a group may be only a fragment of its pathway.

- H2O + 3'-Phosphoadenylyl sulfate → 2 H+ + Adenosine 3',5'-bisphosphate + Sulfate in the cytosol. PAPSSH (EC 3.6.2.2), no gene assigned.
- 2 Reduced glutathione + Thiosulfate ⇌ Oxidized glutathione + Hydrogen sulfide + Sulfite in the cytosol. Thiosulfate Reductase (EC 2.8.1.3), no gene assigned.
- Adenosine 5'-phosphosulfate + Reduced thioredoxin → AMP + 2 H+ + Sulfite + Oxidized thioredoxin in the cytosol. Adenosine 5'-phosphosulfate reductase; (EC 1.8.4.10), no gene assigned.